A KEGG organism pathway
Organism: Planctomyces sp. SH-PL14 (Prokaryotes > Bacteria > Planctomycetota > Planctomyces)
The steps and any description are KEGG's general ones. This genome's genes are matched to them by orthology.

## Reactions
  Delta7-Avenasterol => 5-Dehydroavenasterol. Delta7-Avenasterol + 2 Ferrocytochrome b5 + Oxygen + 2 H+ <=> 5-Dehydroavenasterol + 2 Ferricytochrome b5 + 2 H2O (R07486, EC 1.14.19.20). Catalysed by Delta7-sterol 5-desaturase: VT03_00340.
  Episterol => 5-Dehydroepisterol. Episterol + 2 Ferrocytochrome b5 + Oxygen + 2 H+ <=> 5-Dehydroepisterol + 2 Ferricytochrome b5 + 2 H2O (R07491, EC 1.14.19.20). Catalysed by Delta7-sterol 5-desaturase: VT03_00340.
  Lathosterol => 7-Dehydrocholesterol. Lathosterol + 2 Ferrocytochrome b5 + Oxygen + 2 H+ <=> 7-Dehydrocholesterol + 2 Ferricytochrome b5 + 2 H2O (R07215, EC 1.14.19.20). Catalysed by Delta7-sterol 5-desaturase: VT03_00340.
  Episterol => 5,7,24(28)-Ergostatrienol. Episterol + 2 Ferrocytochrome b5 + Oxygen + 2 H+ <=> 5,7,24(28)-Ergostatrienol + 2 Ferricytochrome b5 + 2 H2O (R07505). Catalysed by Delta7-sterol 5-desaturase: VT03_00340.

Name of this pathway: Steroid biosynthesis - Planctomyces sp. SH-PL14
KEGG pathway pls00100
Class: Metabolism > Lipid metabolism
